One subsystem of Path2Models BMID000000142741, a genome-scale metabolic model of Neisseria meningitidis serogroup B (strain M04-240196): 15 reactions and 14 genes.
The model assigns no subsystems; reactions are grouped by the KEGG pathway of their KEGG reaction, so a group may be only a fragment of its pathway. Arrows are two-way because the pipeline did not curate directions.

1. ATP:L-aspartate 4-phosphotransferase, EC 2.7.2.4
   ATP + L-aspartate(1-) <=> 4-phosphonato-L-aspartic acid(2-) + ADP  (intracellular)
   Genes: NMBM04240196_0719

2. L-Aspartate-4-semialdehyde:NADP+ oxidoreductase (phosphorylating), EC 1.2.1.11
   H(+) + 4-phosphonato-L-aspartic acid(2-) + NADPH <=> L-aspartate 4-semialdehyde + NADP(+) + phosphate  (intracellular)
   Genes: NMBM04240196_2022

3. L-Homoserine:NAD+ oxidoreductase, EC 1.1.1.3
   H(+) + NADH(2-) + L-aspartate 4-semialdehyde <=> L-homoserine zwitterion + NAD(+)  (intracellular)
   Genes: NMBM04240196_0976

4. L-homoserine:NADP+ oxidoreductase, EC 1.1.1.3
   H(+) + L-aspartate 4-semialdehyde + NADPH <=> L-homoserine zwitterion + NADP(+)  (intracellular)
   Genes: NMBM04240196_0976

5. 2,3,4,5-Tetrahydrodipicolinate:NADP+ oxidoreductase, EC 1.3.1.26
   H(+) + NADPH + (S)-2,3-dihydrodipicolinate <=> (S)-2,3,4,5-tetrahydrodipicolinate(2-) + NADP(+)  (intracellular)
   Genes: NMBM04240196_0208

6. 2,3,4,5-Tetrahydrodipicolinate:NAD+ oxidoreductase, EC 1.3.1.26
   H(+) + NADH(2-) + (S)-2,3-dihydrodipicolinate <=> (S)-2,3,4,5-tetrahydrodipicolinate(2-) + NAD(+)  (intracellular)
   Genes: NMBM04240196_0208

7. Succinyl-CoA:2,3,4,5-tetrahydropyridine-2,6-dicarboxylate N-succinyltransferase, EC 2.3.1.117
   H2O + (S)-2,3,4,5-tetrahydrodipicolinate(2-) + succinyl-CoA(5-) <=> CoA + L-2-succinylamino-6-oxoheptanedioate(3-)  (intracellular)
   Genes: NMBM04240196_0343

8. N-Succinyl-L-2,6-diaminoheptanedioate:2-oxoglutarate amino-transferase, EC 2.6.1.17
   L-2-succinylamino-6-oxoheptanedioate(3-) + L-glutamate <=> N-(3-carboxylatopropionyl)-LL-2,6-diaminopimelate(2-) + 2-oxoglutarate  (intracellular)
   Genes: NMBM04240196_0835 or NMBM04240196_1268

9. N-Succinyl-LL-2,6-diaminoheptanedioate amidohydrolase, EC 3.5.1.18
   succinate(2-) + (2S,6S)-2,6-diaminopimelic acid dizwitterion <=> N-(3-carboxylatopropionyl)-LL-2,6-diaminopimelate(2-) + H2O  (intracellular)
   Genes: NMBM04240196_0687

10. L-aspartate-4-semialdehyde hydro-lyase [adding pyruvate and cyclizing; (2S,4S)-4-hydroxy-2,3,4,5-tetrahydrodipicolinate-forming], EC 4.3.3.-, 4.3.3.7
   pyruvate + L-aspartate 4-semialdehyde <=> H(+) + H2O + (4S)-4-hydroxy-2,3,4,5-tetrahydro-(2S)-dipicolinate  (intracellular)
   Genes: NMBM04240196_1231

11. UDP-N-acetylmuramoyl-L-alanyl-D-glutamyl-meso-2,6-diaminoheptanedioate:D-alanyl-D-alanine ligase(ADP-forming), EC 6.3.2.10, 6.3.2.15
   H(+) + UDP-N-acetylmuramoyl-L-alanyl-D-glutamyl-6-carboxy-L-lysyl-D-alanyl-D-alanine + ADP + phosphate <=> UDP-N-acetylmuramoyl-L-alanyl-D-gamma-glutamyl-meso-2,6-diaminoheptanedioate(4-) + ATP + D-alanyl-D-alanine  (intracellular)
   Genes: NMBM04240196_0424

12. UDP-N-acetylmuramoyl-L-alanyl-D-glutamate:(L)-meso-2,6-diaminoheptanedioate gamma-ligase (ADP-forming), EC 6.3.2.13
   H(+) + UDP-N-acetylmuramoyl-L-alanyl-D-gamma-glutamyl-meso-2,6-diaminoheptanedioate(4-) + ADP + phosphate <=> ATP + meso-2,6-diaminopimelic acid dizwitterion + UDP-N-acetylmuramoyl-L-alanyl-D-glutamate(4-)  (intracellular)
   Genes: NMBM04240196_0422

13. LL-2,6-Diaminoheptanedioate 2-epimerase, EC 5.1.1.7
   (2S,6S)-2,6-diaminopimelic acid dizwitterion <=> meso-2,6-diaminopimelic acid dizwitterion  (intracellular)
   Genes: NMBM04240196_1403

14. meso-2,6-diaminoheptanedioate carboxy-lyase (L-lysine-forming), EC 4.1.1.20
   H(+) + meso-2,6-diaminopimelic acid dizwitterion <=> CO(2) + L-lysinium(1+)  (intracellular)
   Genes: NMBM04240196_1913

15. 2-Hydroxybutane-1,2,4-tricarboxylate hydro-lyase, EC 4.2.1.114, 4.2.1.36, 4.2.1.79
   H2O + but-1-ene-1,2,4-tricarboxylate <=> (2R)-homocitrate  (intracellular)
   Genes: NMBM04240196_0440

Genes: NMBM04240196_0719, NMBM04240196_2022, NMBM04240196_0976, NMBM04240196_0424, NMBM04240196_1231, NMBM04240196_0208, NMBM04240196_0343, NMBM04240196_0835, NMBM04240196_1268, NMBM04240196_0687, NMBM04240196_1403, NMBM04240196_1913, NMBM04240196_0422, NMBM04240196_0440

Subsystem: Lysine biosynthesis